Glutamicibacter_sp_S1_bc1_testmultiplegenomes (TheMEMOLab/SalmonMicrobialGenomeAtlas_SMGA): Fatty acid elongation
Organism: an organism or community that the file does not name
14 reactions and 15 genes.
The model file names no subsystems; reactions are grouped by the subsystem or pathway that their identifiers have in BiGG, VMH, KEGG or MetaCyc, so a group may be only a fragment of its pathway.

1. butanoyl CoA acetyl CoA C butanoyltransferase (R_rxn00874), EC 2.3.1.16, 2.3.1.9
   Acetyl-CoA + Butanoyl-CoA ⇌ CoA + 3-Oxohexanoyl-CoA  (cytosol)
   Genes: (Glutamicibacter_sp._S1_bc1__testmultiplegenomes.RAST.CDS.328 or Glutamicibacter_sp._S1_bc1__testmultiplegenomes.RAST.CDS.660 or Glutamicibacter_sp._S1_bc1__testmultiplegenomes.RAST.CDS.1324 or Glutamicibacter_sp._S1_bc1__testmultiplegenomes.RAST.CDS.442 or Glutamicibacter_sp._S1_bc1__testmultiplegenomes.RAST.CDS.2406 or Glutamicibacter_sp._S1_bc1__testmultiplegenomes.RAST.CDS.3759 or Glutamicibacter_sp._S1_bc1__testmultiplegenomes.RAST.CDS.3760) or (Glutamicibacter_sp._S1_bc1__testmultiplegenomes.RAST.CDS.1324 or Glutamicibacter_sp._S1_bc1__testmultiplegenomes.RAST.CDS.2406 or Glutamicibacter_sp._S1_bc1__testmultiplegenomes.RAST.CDS.328 or Glutamicibacter_sp._S1_bc1__testmultiplegenomes.RAST.CDS.660)

2. S hydroxyhexanoyl CoA NAD plus oxidoreductase (R_rxn03249), EC 1.1.1.211, 1.1.1.35
   NAD+ + (S)-3-Hydroxyhexanoyl-CoA ⇌ H+ + NADH + 3-Oxohexanoyl-CoA  (cytosol)
   Genes: Glutamicibacter_sp._S1_bc1__testmultiplegenomes.RAST.CDS.232 or Glutamicibacter_sp._S1_bc1__testmultiplegenomes.RAST.CDS.2585 or Glutamicibacter_sp._S1_bc1__testmultiplegenomes.RAST.CDS.443 or Glutamicibacter_sp._S1_bc1__testmultiplegenomes.RAST.CDS.883 or Glutamicibacter_sp._S1_bc1__testmultiplegenomes.RAST.CDS.1502

3. Palmitoyl CoA hydrolase (R_rxn00943), EC 3.1.2.2, 3.1.2.22
   H2O + Palmitoyl-CoA (n-C16:0CoA) → H+ + CoA + Hexadecanoate (n-C16:0)  (cytosol)
   Genes: Glutamicibacter_sp._S1_bc1__testmultiplegenomes.RAST.CDS.3150 or Glutamicibacter_sp._S1_bc1__testmultiplegenomes.RAST.CDS.313

4. Octanoyl CoA acetyl CoA C acyltransferase (R_rxn02680), EC 2.3.1.16
   Acetyl-CoA + Octanoyl-CoA (n-C8:0CoA) ⇌ CoA + 3-Oxodecanoyl-CoA  (cytosol)
   Genes: (Glutamicibacter_sp._S1_bc1__testmultiplegenomes.RAST.CDS.328 or Glutamicibacter_sp._S1_bc1__testmultiplegenomes.RAST.CDS.660 or Glutamicibacter_sp._S1_bc1__testmultiplegenomes.RAST.CDS.1324 or Glutamicibacter_sp._S1_bc1__testmultiplegenomes.RAST.CDS.442 or Glutamicibacter_sp._S1_bc1__testmultiplegenomes.RAST.CDS.2406 or Glutamicibacter_sp._S1_bc1__testmultiplegenomes.RAST.CDS.3759 or Glutamicibacter_sp._S1_bc1__testmultiplegenomes.RAST.CDS.3760) or (Glutamicibacter_sp._S1_bc1__testmultiplegenomes.RAST.CDS.328 or Glutamicibacter_sp._S1_bc1__testmultiplegenomes.RAST.CDS.660 or Glutamicibacter_sp._S1_bc1__testmultiplegenomes.RAST.CDS.1324 or Glutamicibacter_sp._S1_bc1__testmultiplegenomes.RAST.CDS.442 or Glutamicibacter_sp._S1_bc1__testmultiplegenomes.RAST.CDS.2406 or Glutamicibacter_sp._S1_bc1__testmultiplegenomes.RAST.CDS.3759 or Glutamicibacter_sp._S1_bc1__testmultiplegenomes.RAST.CDS.3760)

5. myristoyl CoA acetylCoA C myristoyltransferase (R_rxn02804), EC 2.3.1.155, 2.3.1.16
   Acetyl-CoA + Tetradecanoyl-CoA (n-C14:0CoA) ⇌ CoA + 3-Oxohexadecanoyl-CoA  (cytosol)
   Genes: Glutamicibacter_sp._S1_bc1__testmultiplegenomes.RAST.CDS.660 or Glutamicibacter_sp._S1_bc1__testmultiplegenomes.RAST.CDS.328 or Glutamicibacter_sp._S1_bc1__testmultiplegenomes.RAST.CDS.3760 or Glutamicibacter_sp._S1_bc1__testmultiplegenomes.RAST.CDS.3759 or Glutamicibacter_sp._S1_bc1__testmultiplegenomes.RAST.CDS.2406 or Glutamicibacter_sp._S1_bc1__testmultiplegenomes.RAST.CDS.442 or Glutamicibacter_sp._S1_bc1__testmultiplegenomes.RAST.CDS.1324

6. S 3 Hydroxydodecanoyl CoA hydro lyase (R_rxn02911), EC 4.2.1.17, 4.2.1.74
   (S)-3-Hydroxydodecanoyl-CoA ⇌ H2O + Trans-Dodec-2-enoyl-CoA  (cytosol)
   Genes: Glutamicibacter_sp._S1_bc1__testmultiplegenomes.RAST.CDS.443 or Glutamicibacter_sp._S1_bc1__testmultiplegenomes.RAST.CDS.884

7. S 3 Hydroxyhexadecanoyl CoA hydro lyase (R_rxn03240), EC 4.2.1.17, 4.2.1.74
   (S)-3-Hydroxyhexadecanoyl-CoA ⇌ H2O + Trans-Hexadec-2-enoyl-CoA  (cytosol)
   Genes: Glutamicibacter_sp._S1_bc1__testmultiplegenomes.RAST.CDS.884 or Glutamicibacter_sp._S1_bc1__testmultiplegenomes.RAST.CDS.443

8. S 3 Hydroxytetradecanoyl CoA hydro lyase (R_rxn03241), EC 4.2.1.17, 4.2.1.74
   (S)-3-Hydroxytetradecanoyl-CoA ⇌ H2O + Trans-Tetradec-2-enoyl-CoA  (cytosol)
   Genes: Glutamicibacter_sp._S1_bc1__testmultiplegenomes.RAST.CDS.443 or Glutamicibacter_sp._S1_bc1__testmultiplegenomes.RAST.CDS.884

9. Decanoyl CoA acetyl CoA C acyltransferase (R_rxn03243), EC 2.3.1.16
   Acetyl-CoA + Decanoyl-CoA (n-C10:0CoA) ⇌ CoA + 3-Oxododecanoyl-CoA  (cytosol)
   Genes: (Glutamicibacter_sp._S1_bc1__testmultiplegenomes.RAST.CDS.660 or Glutamicibacter_sp._S1_bc1__testmultiplegenomes.RAST.CDS.328 or Glutamicibacter_sp._S1_bc1__testmultiplegenomes.RAST.CDS.442 or Glutamicibacter_sp._S1_bc1__testmultiplegenomes.RAST.CDS.1324 or Glutamicibacter_sp._S1_bc1__testmultiplegenomes.RAST.CDS.3760 or Glutamicibacter_sp._S1_bc1__testmultiplegenomes.RAST.CDS.3759 or Glutamicibacter_sp._S1_bc1__testmultiplegenomes.RAST.CDS.2406) or (Glutamicibacter_sp._S1_bc1__testmultiplegenomes.RAST.CDS.328 or Glutamicibacter_sp._S1_bc1__testmultiplegenomes.RAST.CDS.660 or Glutamicibacter_sp._S1_bc1__testmultiplegenomes.RAST.CDS.1324 or Glutamicibacter_sp._S1_bc1__testmultiplegenomes.RAST.CDS.442 or Glutamicibacter_sp._S1_bc1__testmultiplegenomes.RAST.CDS.2406 or Glutamicibacter_sp._S1_bc1__testmultiplegenomes.RAST.CDS.3759 or Glutamicibacter_sp._S1_bc1__testmultiplegenomes.RAST.CDS.3760)

10. S Hydroxydecanoyl CoA hydro lyase (R_rxn03245), EC 4.2.1.17, 4.2.1.74
   (S)-3-Hydroxydecanoyl-CoA ⇌ H2O + Trans-Dec-2-enoyl-CoA  (cytosol)
   Genes: Glutamicibacter_sp._S1_bc1__testmultiplegenomes.RAST.CDS.443 or Glutamicibacter_sp._S1_bc1__testmultiplegenomes.RAST.CDS.884

11. S Hydroxyoctanoyl CoA hydro lyase (R_rxn03247), EC 4.2.1.17, 4.2.1.74
   (S)-3-Hydroxyoctanoyl-CoA ⇌ H2O + Trans-Oct-2-enoyl-CoA  (cytosol)
   Genes: Glutamicibacter_sp._S1_bc1__testmultiplegenomes.RAST.CDS.884 or Glutamicibacter_sp._S1_bc1__testmultiplegenomes.RAST.CDS.443

12. Hexanoyl CoA acetyl CoA C acyltransferase (R_rxn03248), EC 2.3.1.16
   Acetyl-CoA + Hexanoyl-CoA (n-C6:0CoA) ⇌ CoA + 3-Oxooctanoyl-CoA  (cytosol)
   Genes: Glutamicibacter_sp._S1_bc1__testmultiplegenomes.RAST.CDS.442 or Glutamicibacter_sp._S1_bc1__testmultiplegenomes.RAST.CDS.1324 or Glutamicibacter_sp._S1_bc1__testmultiplegenomes.RAST.CDS.3760 or Glutamicibacter_sp._S1_bc1__testmultiplegenomes.RAST.CDS.2406 or Glutamicibacter_sp._S1_bc1__testmultiplegenomes.RAST.CDS.3759 or Glutamicibacter_sp._S1_bc1__testmultiplegenomes.RAST.CDS.660 or Glutamicibacter_sp._S1_bc1__testmultiplegenomes.RAST.CDS.328

13. S Hydroxyhexanoyl CoA hydro lyase (R_rxn03250), EC 4.2.1.-, 4.2.1.17, 4.2.1.74
   (S)-3-Hydroxyhexanoyl-CoA ⇌ H2O + Trans-Hex-2-enoyl-CoA  (cytosol)
   Genes: Glutamicibacter_sp._S1_bc1__testmultiplegenomes.RAST.CDS.884 or Glutamicibacter_sp._S1_bc1__testmultiplegenomes.RAST.CDS.443

14. Lauroyl CoA acetyl CoA C acyltransferase (R_rxn06510), EC 2.3.1.16
   Acetyl-CoA + Dodecanoyl-CoA (n-C12:0CoA) ⇌ CoA + 3-Oxotetradecanoyl-CoA  (cytosol)
   Genes: (Glutamicibacter_sp._S1_bc1__testmultiplegenomes.RAST.CDS.328 or Glutamicibacter_sp._S1_bc1__testmultiplegenomes.RAST.CDS.660 or Glutamicibacter_sp._S1_bc1__testmultiplegenomes.RAST.CDS.2406 or Glutamicibacter_sp._S1_bc1__testmultiplegenomes.RAST.CDS.3759 or Glutamicibacter_sp._S1_bc1__testmultiplegenomes.RAST.CDS.3760 or Glutamicibacter_sp._S1_bc1__testmultiplegenomes.RAST.CDS.1324 or Glutamicibacter_sp._S1_bc1__testmultiplegenomes.RAST.CDS.442) or (Glutamicibacter_sp._S1_bc1__testmultiplegenomes.RAST.CDS.660 or Glutamicibacter_sp._S1_bc1__testmultiplegenomes.RAST.CDS.328 or Glutamicibacter_sp._S1_bc1__testmultiplegenomes.RAST.CDS.442 or Glutamicibacter_sp._S1_bc1__testmultiplegenomes.RAST.CDS.1324 or Glutamicibacter_sp._S1_bc1__testmultiplegenomes.RAST.CDS.3760 or Glutamicibacter_sp._S1_bc1__testmultiplegenomes.RAST.CDS.3759 or Glutamicibacter_sp._S1_bc1__testmultiplegenomes.RAST.CDS.2406)

Genes: Glutamicibacter_sp._S1_bc1__testmultiplegenomes.RAST.CDS.328, Glutamicibacter_sp._S1_bc1__testmultiplegenomes.RAST.CDS.660, Glutamicibacter_sp._S1_bc1__testmultiplegenomes.RAST.CDS.1324, Glutamicibacter_sp._S1_bc1__testmultiplegenomes.RAST.CDS.442, Glutamicibacter_sp._S1_bc1__testmultiplegenomes.RAST.CDS.2406, Glutamicibacter_sp._S1_bc1__testmultiplegenomes.RAST.CDS.3759, Glutamicibacter_sp._S1_bc1__testmultiplegenomes.RAST.CDS.3760, Glutamicibacter_sp._S1_bc1__testmultiplegenomes.RAST.CDS.3150, Glutamicibacter_sp._S1_bc1__testmultiplegenomes.RAST.CDS.313, Glutamicibacter_sp._S1_bc1__testmultiplegenomes.RAST.CDS.443, Glutamicibacter_sp._S1_bc1__testmultiplegenomes.RAST.CDS.884, Glutamicibacter_sp._S1_bc1__testmultiplegenomes.RAST.CDS.232, Glutamicibacter_sp._S1_bc1__testmultiplegenomes.RAST.CDS.2585, Glutamicibacter_sp._S1_bc1__testmultiplegenomes.RAST.CDS.883, Glutamicibacter_sp._S1_bc1__testmultiplegenomes.RAST.CDS.1502